AGORA2 Escherichia coli P0301867 2: Heme synthesis
Organism: Escherichia coli P0301867 2
9 reactions and 8 genes.

reaction | equation | compartment | EC | gene rule | PMID
FCLTc: Ferrochelatase, Cytosol | Fe2+ + Protoporphyrin => 2 H+ + Protoheme | cytosol | - | ECP03018672_RS02935 | -
HEMEOS: Heme O synthase | Farnesyl diphosphate + H2O + Protoheme => Heme O + Diphosphate | cytosol | 2.5.1.- | ECP03018672_RS02695 | -
G1SAT: glutamate-1-semialdehyde aminotransferase | L-Glutamate 1-semialdehyde <=> 5-Amino-4-oxopentanoate | cytosol | 5.4.3.8 | ECP03018672_RS01115 | -
PPBNGS: Porphobilinogen Synthase | 2 5-Amino-4-oxopentanoate => 2 H2O + H+ + Porphobilinogen | cytosol | 4.2.1.24 | ECP03018672_RS02385 | -
HMBS: Hydroxymethylbilane Synthase | H2O + 4 Porphobilinogen => Hydroxymethylbilane + 4 Ammonium | cytosol | 2.5.1.61, 4.3.1.8 | ECP03018672_RS21695 | -
UPP3S: Uroporphyrinogen-Iii Synthase | Hydroxymethylbilane => H2O + Uroporphyrinogen III | cytosol | 4.2.1.75 | ECP03018672_RS21690 | -
UPPDC1: Uroporphyrinogen Decarboxylase (Uroporphyrinogen Iii) | 4 H+ + Uroporphyrinogen III => 4 CO2 + Coproporphyrinogen III | cytosol | 4.1.1.37 | ECP03018672_RS22675 | -
CPPPGO: Coproporphyrinogen Oxidase (O2 Required) | Coproporphyrinogen III + 2 H+ + O2 => 2 CO2 + 2 H2O + Protoporphyrinogen IX | cytosol | 1.3.3.3 | ECP03018672_RS13635 | -
UPPDC2b: uroporphyrinogen decarboxylase (uroporphyrinogen I) | UroporphyrinogenI + 4 H+ => 4 CO2 + Coproporphyrinogen I | cytosol | 4.1.1.37 | ECP03018672_RS22675 | -

Genes: ECP03018672_RS13635, ECP03018672_RS02935, ECP03018672_RS01115, ECP03018672_RS02695, ECP03018672_RS21695, ECP03018672_RS02385, ECP03018672_RS21690, ECP03018672_RS22675